AGORA2 Escherichia coli O104 H4 str H112180280: Heme synthesis
Organism: Escherichia coli O104 H4 str H112180280
9 reactions and 10 genes.

reaction | equation | compartment | EC | gene rule | PMID
FCLTc: Ferrochelatase, Cytosol | Fe2+ + Protoporphyrin -> 2 H+ + Protoheme | cytosol | - | GQU_RS0204030 | -
HEMEOS: Heme O synthase | Farnesyl diphosphate + H2O + Protoheme -> Heme O + Diphosphate | cytosol | 2.5.1.- | GQU_RS0203795 | -
G1SAT: glutamate-1-semialdehyde aminotransferase | L-Glutamate 1-semialdehyde <-> 5-Amino-4-oxopentanoate | cytosol | 5.4.3.8 | GQU_RS0202345 | -
PPBNGS: Porphobilinogen Synthase | 2 5-Amino-4-oxopentanoate -> 2 H2O + H+ + Porphobilinogen | cytosol | 4.2.1.24 | GQU_RS0203510 | -
HMBS: Hydroxymethylbilane Synthase | H2O + 4 Porphobilinogen -> Hydroxymethylbilane + 4 Ammonium | cytosol | 2.5.1.61, 4.3.1.8 | GQU_RS0223830 | -
UPP3S: Uroporphyrinogen-Iii Synthase | Hydroxymethylbilane -> H2O + Uroporphyrinogen III | cytosol | 4.2.1.75 | GQU_RS0223825 or (WP_001275861.1 or GQU_RS0203350) | -
UPPDC1: Uroporphyrinogen Decarboxylase (Uroporphyrinogen Iii) | 4 H+ + Uroporphyrinogen III -> 4 CO2 + Coproporphyrinogen III | cytosol | 4.1.1.37 | GQU_RS0224855 | -
CPPPGO: Coproporphyrinogen Oxidase (O2 Required) | Coproporphyrinogen III + 2 H+ + O2 -> 2 CO2 + 2 H2O + Protoporphyrinogen IX | cytosol | 1.3.3.3 | GQU_RS0216120 | -
UPPDC2b: uroporphyrinogen decarboxylase (uroporphyrinogen I) | UroporphyrinogenI + 4 H+ -> 4 CO2 + Coproporphyrinogen I | cytosol | 4.1.1.37 | GQU_RS0224855 | -

Genes: GQU_RS0216120, GQU_RS0204030, GQU_RS0202345, GQU_RS0203795, GQU_RS0223830, GQU_RS0203510, GQU_RS0223825, WP_001275861.1, GQU_RS0203350, GQU_RS0224855